One subsystem of AGORA2 Campylobacter jejuni subsp jejuni 1997 7, a genome-scale metabolic model of Campylobacter jejuni subsp jejuni 1997 7, version 2.01: 13 reactions and 11 genes.

reaction | equation | compartment | EC | gene rule | PMID
2-(Acetamidomethylene)succinate amidohydrolase (deaminating,decarboxylating) | 2-(Acetamidomethylene)succinate + 2 H2O + H+ → Acetate + CO2 + Ammonium + Succinic semialdehyde | cytosol | - | CJE21_RS01840 | -
Erythrose 4-phosphate dehydrogenase | D-Erythrose 4-phosphate + H2O + NAD+ ⇌ 4-Phospho-D-erythronate + 2 H+ + NADH | cytosol | 1.2.1.72 | CJE21_RS06245 | -
Erythronate 4-phosphate (4per) dehydrogenase | 4-Phospho-D-erythronate + NAD+ ⇌ H+ + NADH + 2-Oxo-3-hydroxy-4-phosphobutanoate | cytosol | 1.1.1.290 | 889223.3.1383_4.peg | -
O-Phospho-4-hydroxy-L-threonine:2-oxoglutarate aminotransferase | L-glutamate + 2-Oxo-3-hydroxy-4-phosphobutanoate ⇌ 2-Oxoglutarate + O-Phospho-4-hydroxy-L-threonine | cytosol | 2.6.1.52 | 889223.3.602.peg | -
NAD-dependent threonine 4-phosphate dehydrogenase | NAD+ + O-Phospho-4-hydroxy-L-threonine ⇌ 2-Amino-3-oxo-4-phosphonooxybutyrate + H+ + NADH | cytosol | 1.1.1.262 | 889223.3.481_6.peg | -
4-hydroxythreonine-4-phosphate dehydrogenase | 2-Amino-3-oxo-4-phosphonooxybutyrate + H+ → 3-Amino-2-oxopropyl phosphate + CO2 | cytosol | 1.1.1.262 | WP_002855914.1 or CJE21_RS05775 | -
pyridoxine 5-phosphate synthase | 3-Amino-2-oxopropyl phosphate + 1-deoxy-D-xylulose 5-phosphate → 2 H2O + H+ + Pyridoxine 5-phosphate + phosphate | cytosol | 2.6.99.2 | 889223.3.482.peg | -
pyridoxine 5-phosphate oxidase (anaerboic | NAD+ + Pyridoxine 5-phosphate → H+ + NADH + Pyridoxal 5-phosphate | cytosol | 1.4.3.5 | - | -
4-(phosphonooxy)threonine:NAD oxidoreductase | NAD+ + O-Phospho-4-hydroxy-L-threonine ⇌ 3-Amino-2-oxopropyl phosphate + CO2 + NADH | cytosol | - | WP_002855914.1 or CJE21_RS05775 | -
Pyridoxamine Kinase | ATP + Pyridoxamine → ADP + H+ + Pyridoxamine 5-phosphate | cytosol | 2.7.1.35 | WP_002851909.1 or CJE21_RS01035 | -
Pyridoxamine 5-Phosphate Oxidase | H2O + O2 + Pyridoxamine 5-phosphate → Hydrogen peroxide + Ammonium + Pyridoxal 5-phosphate | cytosol | 1.4.3.5 | WP_002871633.1 | -
Pyridoxal Kinase | ATP + Pyridoxal → ADP + H+ + Pyridoxal 5-phosphate | cytosol | 2.7.1.35 | WP_002851909.1 or CJE21_RS01035 | -
Pyridoxine Kinase | ATP + Pyridoxine → ADP + H+ + Pyridoxine 5-phosphate | cytosol | 2.7.1.35 | WP_002851909.1 or CJE21_RS01035 | -

Subsystem: Vitamin B6 metabolism